One subsystem of 1852370.3 (emmamglass/ProbioticsAndWomensHealth), a genome-scale metabolic model of Prevotellamassilia timonensis: 8 reactions and 8 genes.
The model file names no subsystems; reactions are grouped by the subsystem or pathway that their identifiers have in BiGG, VMH, KEGG or MetaCyc, so a group may be only a fragment of its pathway.
Gene identifiers with a prefix, such as alq:C7Y71_000220, appear to be sequence matches in KEGG and can belong to other species.

- Phenylpyruvate + L-Glutamate <-> L-Phenylalanine + 2-Oxoglutarate in the cytosol. Phenylalanine Transaminase (EC 2.6.1.1, 2.6.1.5, 2.6.1.57), encoded by alq:C7Y71_000220 or dun:FDZ78_11470 or bsa:Bacsa_1547 or alq:C7Y71_005045.
- (5Z)-7-carboxy-3-oxohept-5-enoyl-CoA + CoA <-> 5-Carboxy-2-pentenoyl-CoA + Acetyl-CoA in the cytosol. 3-oxo-5,6-dehydrosuberyl-CoA thiolase (EC 2.3.1.16), encoded by aalg:AREALGSMS7_02917.
- Acetyl-CoA + Succinyl-CoA <-> 3-Oxoadipyl-CoA + CoA in the cytosol. Succinyl-CoA:acetyl-CoA C-acyltransferase (EC 2.3.1.-, 2.3.1.16, 2.3.1.174), no gene assigned.
- (3S)-3-Hydroxyadipyl-CoA + NAD <-> 3-Oxoadipyl-CoA + NADH + H+ in the cytosol. (S)-3-hydroxyacyl-CoA:NAD+ oxidoreductase (EC 1.1.1.157, 1.1.1.35), no gene assigned.
- 2-Oxepin-2(3H)-ylideneacetyl-CoA -> 2-(1,2-Epoxy-1,2-dihydrophenyl)acetyl-CoA in the cytosol. 2-(1,2-Epoxy-1,2-Dihydrophenyl)Acetyl-Coa Isomerase (EC 5.3.3.18), encoded by aalg:AREALGSMS7_02917.
- Caffeoyl-CoA + S-Adenosyl-L-methionine <-> Feruloyl-CoA + S-Adenosyl-homocysteine + H+ in the cytosol. Caffeoyl-CoA O-methyltransferase (EC 2.1.1.104), encoded by bsa:Bacsa_2453.
- Phenylacetyl-CoA + H2O -> 2-phenylacetate + CoA + H+ in the cytosol. R09840 (EC 3.1.2.-), encoded by bper:BN118_3308.
- 2-Phenylacetamide + H2O + H+ <-> PACT + NH3 in the cytosol. 2-phenylacetamide amidohydrolase (EC 3.5.1.4), encoded by lagg:B0E33_10030.

Genes: alq:C7Y71_000220, dun:FDZ78_11470, bsa:Bacsa_1547, alq:C7Y71_005045, aalg:AREALGSMS7_02917, bsa:Bacsa_2453, bper:BN118_3308, lagg:B0E33_10030

Subsystem: Phenylalanine metabolism